EMBL GEMs Moraxella catarrhalis BBH18: Transport, extracellular
Organism: Moraxella catarrhalis BBH18
29 reactions and 11 genes.
The model file names no subsystems; reactions are grouped by the subsystem or pathway that their identifiers have in BiGG, VMH, KEGG or MetaCyc, so a group may be only a fragment of its pathway.

1. Acetaldehyde reversible transport (ACALDt)
   Acetaldehyde [extracellular space] <-> Acetaldehyde [cytosol]
   Genes: none (spontaneous)

2. 2 oxoglutarate reversible transport via symport (AKGt2r)
   2-Oxoglutarate [extracellular space] + H+ [extracellular space] <-> 2-Oxoglutarate [cytosol] + H+ [cytosol]
   Genes: WP_003660730.1

3. L alanine reversible transport via proton symport (ALAt2r)
   L-Alanine [extracellular space] + H+ [extracellular space] <-> L-Alanine [cytosol] + H+ [cytosol]
   Genes: WP_003659239.1 or WP_013107766.1

4. Benzoate transport (diffusion) (BZt)
   Benzoate [extracellular space] <-> Benzoate [cytosol]
   Genes: none (spontaneous)

5. Choline transport via proton symport (CHLt2)
   Choline [extracellular space] + H+ [extracellular space] <-> Choline [cytosol] + H+ [cytosol]
   Genes: WP_003660782.1

6. CO2 transporter via diffusion (CO2t)
   CO2 [extracellular space] <-> CO2 [cytosol]
   Genes: none (spontaneous)

7. D lactate transport via proton symport (D_LACt2)
   H+ [extracellular space] + D-Lactate [extracellular space] <-> H+ [cytosol] + D-Lactate [cytosol]
   Genes: WP_041786680.1

8. Formate transport via diffusion (FORt)
   Formate [extracellular space] <-> Formate [cytosol]

9. Glyceraldehyde facilitated diffusion (GLYALDt)
   D-Glyceraldehyde [extracellular space] <-> D-Glyceraldehyde [cytosol]

10. Glycolate transport via proton symport, reversible (GLYCLTt2r)
   Glycolate [extracellular space] + H+ [extracellular space] <-> Glycolate [cytosol] + H+ [cytosol]
   Genes: WP_041786680.1

11. H2O transport via diffusion (H2Ot)
   H2O [extracellular space] <-> H2O [cytosol]
   Genes: none (spontaneous)

12. H2St
   Hydrogen sulfide [extracellular space] <-> Hydrogen sulfide [cytosol]
   Genes: none (spontaneous)

13. HCO3 NAt (HCO3_NAt)
   Sodium [extracellular space] + Bicarbonate [extracellular space] <-> Bicarbonate [cytosol] + Sodium [cytosol]

14. L lactate reversible transport via proton symport (L_LACt2r)
   H+ [extracellular space] + L-Lactate [extracellular space] <-> H+ [cytosol] + L-Lactate [cytosol]
   Genes: WP_041786680.1

15. Mannose-6-phosphate transport via phosphate antiport (MAN6Pt6_2)
   2 Phosphate [cytosol] + D-Mannose 6-phosphate [extracellular space] -> D-Mannose 6-phosphate [cytosol] + 2 Phosphate [extracellular space]

16. Sodium proton antiporter  HNA is 11 (NAt3_1)
   Sodium [cytosol] + H+ [extracellular space] -> H+ [cytosol] + Sodium [extracellular space]
   Genes: DQN50_RS04880 or DQN50_RS05660

17. Sodium proton antiporter (H:NA is 1.5) (NAt3_15)
   2 Sodium [cytosol] + 3 H+ [extracellular space] -> 3 H+ [cytosol] + 2 Sodium [extracellular space]
   Genes: WP_013107881.1

18. Ammonia reversible transport (NH4t)
   Ammonium [extracellular space] <-> Ammonium [cytosol]
   Genes: none (spontaneous)

19. NMN transport via NMN glycohydrolase (NMNt7), EC 3.2.2.14
   H2O [cytosol] + NMN [extracellular space] -> H+ [cytosol] + Nicotinamide [cytosol] + Alpha-D-Ribose 5-phosphate [cytosol]

20. NO transport (diffusion) (NOt)
   Nitric oxide [extracellular space] <-> Nitric oxide [cytosol]

21. O2 transport  diffusion (O2t)
   O2 [extracellular space] <-> O2 [cytosol]
   Genes: none (spontaneous)

22. Phosphate reversible transport via symport (PIt2r)
   H+ [extracellular space] + Phosphate [extracellular space] <-> H+ [cytosol] + Phosphate [cytosol]
   Genes: WP_041786713.1

23. L proline reversible transport via proton symport (PROt2r)
   H+ [extracellular space] + L-Proline [extracellular space] <-> H+ [cytosol] + L-Proline [cytosol]
   Genes: putP

24. Na+/Proline-L symporter (PROt4)
   Sodium [extracellular space] + L-Proline [extracellular space] -> Sodium [cytosol] + L-Proline [cytosol]
   Genes: putP

25. L-serine via sodium symport (SERt4)
   Sodium [extracellular space] + L-Serine [extracellular space] -> Sodium [cytosol] + L-Serine [cytosol]
   Genes: WP_003662124.1

26. Spermidine transport out via proton antiport (SPMDt3)
   Spermidine [cytosol] + H+ [extracellular space] -> H+ [cytosol] + Spermidine [extracellular space]

27. Succinate transport via proton symport (SUCCt2r)
   H+ [extracellular space] + Succinate [extracellular space] <-> H+ [cytosol] + Succinate [cytosol]
   Genes: WP_003660730.1

28. L-threonine  via sodium symport (THRt4)
   Sodium [extracellular space] + L-Threonine [extracellular space] -> Sodium [cytosol] + L-Threonine [cytosol]
   Genes: WP_003662124.1

29. Urea transport via facilitate diffusion (UREAt)
   Urea [extracellular space] <-> Urea [cytosol]

Genes: WP_003660730.1, WP_003659239.1, WP_013107766.1, WP_003660782.1, WP_041786680.1, DQN50_RS04880, DQN50_RS05660, WP_013107881.1, WP_041786713.1, putP, WP_003662124.1